One subsystem of Clostridium sp M62/1 (cgj-tang/MAMBO_MCMC_run), a genome-scale metabolic model of Clostridium sp. M62/1: 3 reactions and 5 genes.
The model file names no subsystems; reactions are grouped by the subsystem or pathway that their identifiers have in BiGG, VMH, KEGG or MetaCyc, so a group may be only a fragment of its pathway.

- Adenosyl cobinamide + GTP -> Adenosyl cobinamide phosphate + GDP + proton in the cytosol. Adenosyl cobinamide kinase (GTP) (EC 2.7.1.156), encoded by 0000000.0.peg.283.
- Co2+ + sirohydrochlorin -> cobalt-precorrin 2 + proton in the cytosol. sirohydrochlorin cobaltochelatase, irreversible (EC 4.99.1.3), encoded by 0000000.0.peg.1107 or 0000000.0.peg.293.
- proton + L-Threonine O-3-phosphate -> D-1-Aminopropan-2-ol O-phosphate + carbon dioxide in the cytosol. threonine-phosphate decarboxylase (EC 4.1.1.81), encoded by 0000000.0.peg.277 and 0000000.0.peg.278.

Genes: 0000000.0.peg.283, 0000000.0.peg.1107, 0000000.0.peg.293, 0000000.0.peg.277, 0000000.0.peg.278

Subsystem: Vitamin B12 metabolism